fatty acid beta-oxidation II (peroxisome) in Brevibacterium ravenspurgense
Subsystem of 479117.4 (emmamglass/ProbioticsAndWomensHealth), a genome-scale metabolic model of Brevibacterium ravenspurgense. It holds 3 reactions and 7 genes.
The model file names no subsystems; reactions are grouped by the subsystem or pathway that their identifiers have in BiGG, VMH, KEGG or MetaCyc, so a group may be only a fragment of its pathway.
Identifiers like fnu:FN1424 are KEGG genes, often of other species, which seem to stand in for this genome's matching genes.

reaction | equation | compartment | EC | gene rule | PMID
Acyl-Coa Oxidase | Hexanoyl-CoA + O2 => H2O2 + (2E)-Hexenoyl-CoA | cytosol | 1.3.3.6 | fnu:FN1424 or bri:FDF13_11280 or cdo:CDOO_09020 or bmb:BruAb1_1314 or ptb:DER53_04220 or reh:H16_B0752 or blin:BLSMQ_0597 | -
Acyl-Coa Oxidase | Myristoyl-CoA + O2 => (2E)-Tetradecenoyl-CoA + H2O2 | cytosol | 1.3.3.6 | bri:FDF13_11280 or cdo:CDOO_09020 or blin:BLSMQ_0597 | -
Acyl-Coa Oxidase | Palmitoyl-CoA + O2 => (2E)-Hexadecenoyl-CoA + H2O2 | cytosol | 1.3.3.6 | bri:FDF13_11280 or cdo:CDOO_09020 or blin:BLSMQ_0597 | -